A KEGG organism pathway
Organism: Aeromonas caviae (Prokaryotes > Bacteria > other Gammaproteobacteria > Aeromonas)
The steps and any description are KEGG's general ones. This genome's genes are matched to them by orthology.
Only part of this genome's gene assignments is listed here.

## Reaction sequence 1
(1) L-Glutamate => L-Glutamyl-tRNA(Glu). tRNA(Glu) + L-Glutamate + ATP <=> L-Glutamyl-tRNA(Glu) + Diphosphate + AMP (R05578, EC 6.1.1.17). Catalysed by glutamyl-tRNA synthetase: VI35_04295.
(2) L-Glutamyl-tRNA(Glu) => (S)-4-Amino-5-oxopentanoate. L-Glutamyl-tRNA(Glu) + NADPH + H+ <=> (S)-4-Amino-5-oxopentanoate + tRNA(Glu) + NADP+ (R04109, EC 1.2.1.70). Catalysed by glutamyl-tRNA reductase: VI35_05575.
(3) (S)-4-Amino-5-oxopentanoate => 5-Aminolevulinate. 5-Aminolevulinate <=> (S)-4-Amino-5-oxopentanoate (R02272, EC 5.4.3.8). Catalysed by glutamate-1-semialdehyde 2,1-aminomutase: hemL (VI35_03725).
(4) 5-Aminolevulinate => Porphobilinogen. 2 5-Aminolevulinate <=> Porphobilinogen + 2 H2O (R00036, EC 4.2.1.24). Catalysed by porphobilinogen synthase: VI35_20965.
(5) Porphobilinogen => Hydroxymethylbilane. 4 Porphobilinogen + H2O <=> Hydroxymethylbilane + 4 Ammonia (R00084, EC 2.5.1.61). Catalysed by hydroxymethylbilane synthase: VI35_19105.
(6) Hydroxymethylbilane => Uroporphyrinogen III. Hydroxymethylbilane <=> Uroporphyrinogen III + H2O (R03165, EC 4.2.1.75). Catalysed by uroporphyrinogen-III synthase: VI35_19110.
(7) Uroporphyrinogen III => Coproporphyrinogen III. Uroporphyrinogen III <=> Coproporphyrinogen III + 4 CO2 (R03197, EC 4.1.1.37). Catalysed by uroporphyrinogen decarboxylase: VI35_03185.
(8) Coproporphyrinogen III => Protoporphyrinogen IX. Coproporphyrinogen III + 2 S-Adenosyl-L-methionine <=> Protoporphyrinogen IX + 2 CO2 + 2 L-Methionine + 2 5'-Deoxyadenosine (R06895, EC 1.3.98.3). Catalysed by oxygen-independent coproporphyrinogen III oxidase: hemN (VI35_20080).
(9) Protoporphyrinogen IX => Protoporphyrin. Protoporphyrinogen IX + 3 Quinone <=> Protoporphyrin + 3 Hydroquinone (R09489, EC 1.3.5.3). Catalysed by menaquinone-dependent protoporphyrinogen oxidase: VI35_20655.
(10) Protoporphyrin => Heme. Protoporphyrin + Fe2+ <=> Heme + 2 H+ (R00310, EC 4.98.1.1). Catalysed by protoporphyrin/coproporphyrin ferrochelatase: VI35_08625.

## Reaction sequence 2
(1) L-Glutamyl-tRNA(Glu) => (S)-4-Amino-5-oxopentanoate. Reaction R04109 (VI35_05575), as in step 2 of reaction sequence 1.
(2) (S)-4-Amino-5-oxopentanoate => 5-Aminolevulinate. Reaction R02272 (hemL), as in step 3 of reaction sequence 1.
(3) 5-Aminolevulinate => Porphobilinogen. Reaction R00036 (VI35_20965), as in step 4 of reaction sequence 1.
(4) Porphobilinogen => Hydroxymethylbilane. Reaction R00084 (VI35_19105), as in step 5 of reaction sequence 1.
(5) Hydroxymethylbilane => Uroporphyrinogen III. Reaction R03165 (VI35_19110), as in step 6 of reaction sequence 1.
(6) Uroporphyrinogen III => Precorrin 2. 2 S-Adenosyl-L-methionine + Uroporphyrinogen III <=> 2 S-Adenosyl-L-homocysteine + Precorrin 2 (R03194, EC 2.1.1.107). Catalysed by uroporphyrin-III C-methyltransferase / precorrin-2 dehydrogenase / sirohydrochlorin ferrochelatase: cobA (VI35_00845), cobA (VI35_03515); uroporphyrin-III C-methyltransferase: cobA (VI35_04470); uroporphyrin-III C-methyltransferase: VI35_19115.
(7) Precorrin 2 => Sirohydrochlorin. Precorrin 2 + NAD+ <=> Sirohydrochlorin + NADH + H+ (R03947, EC 1.3.1.76). Catalysed by uroporphyrin-III C-methyltransferase / precorrin-2 dehydrogenase / sirohydrochlorin ferrochelatase: cobA.
(8) Sirohydrochlorin => Siroheme. Siroheme + 2 H+ <=> Fe2+ + Sirohydrochlorin (R02864, EC 4.99.1.4). Catalysed by uroporphyrin-III C-methyltransferase / precorrin-2 dehydrogenase / sirohydrochlorin ferrochelatase: cobA.

## Reaction sequence 3
(1) UMP <=> UDP. ATP + UMP <=> ADP + UDP (R00158, EC 2.7.4.22). Catalysed by uridylate kinase: VI35_15535.
(2) UDP <=> UTP. ATP + UDP <=> ADP + UTP (R00156, EC 2.7.4.6). Catalysed by nucleoside-diphosphate kinase: VI35_12310.
(3) UTP => CTP. ATP + UTP + Ammonia <=> ADP + Orthophosphate + CTP (R00571, EC 6.3.4.2). Catalysed by CTP synthase: pyrG (VI35_03345). Alternatively: ATP + UTP + L-Glutamine + H2O <=> ADP + Orthophosphate + CTP + L-Glutamate (R00573, EC 6.3.4.2). Catalysed by CTP synthase: pyrG.
(4) CTP <=> CDP. ATP + CDP <=> ADP + CTP (R00570, EC 2.7.4.6). Catalysed by nucleoside-diphosphate kinase: VI35_12310.

## Reaction sequence 4
(1) Pantothenate => D-4'-Phosphopantothenate. ATP + Pantothenate <=> ADP + D-4'-Phosphopantothenate (R03018, EC 2.7.1.33). Catalysed by type I pantothenate kinase: VI35_01260.
(2) D-4'-Phosphopantothenate => (R)-4'-Phosphopantothenoyl-L-cysteine. CTP + D-4'-Phosphopantothenate + L-Cysteine <=> CMP + Diphosphate + (R)-4'-Phosphopantothenoyl-L-cysteine (R04231, EC 6.3.2.5). Catalysed by phosphopantothenoylcysteine decarboxylase / phosphopantothenate---cysteine ligase: coaBC (VI35_00410).
(3) (R)-4'-Phosphopantothenoyl-L-cysteine => Pantetheine 4'-phosphate. (R)-4'-Phosphopantothenoyl-L-cysteine <=> Pantetheine 4'-phosphate + CO2 (R03269, EC 4.1.1.36). Catalysed by phosphopantothenoylcysteine decarboxylase / phosphopantothenate---cysteine ligase: coaBC.
(4) Pantetheine 4'-phosphate => Dephospho-CoA. ATP + Pantetheine 4'-phosphate <=> Diphosphate + Dephospho-CoA (R03035, EC 2.7.7.3). Catalysed by pantetheine-phosphate adenylyltransferase: VI35_00445.
(5) Dephospho-CoA => CoA. ATP + Dephospho-CoA <=> ADP + CoA (R00130, EC 2.7.1.24). Catalysed by dephospho-CoA kinase: VI35_02310.

## Reaction sequence 5
(1) IMP => N6-(1,2-Dicarboxyethyl)-AMP. GTP + IMP + L-Aspartate <=> GDP + Orthophosphate + N6-(1,2-Dicarboxyethyl)-AMP (R01135, EC 6.3.4.4). Catalysed by adenylosuccinate synthase: VI35_05745.
(2) N6-(1,2-Dicarboxyethyl)-AMP => AMP. N6-(1,2-Dicarboxyethyl)-AMP <=> Fumarate + AMP (R01083, EC 4.3.2.2). Catalysed by adenylosuccinate lyase: VI35_14470.
(3) AMP => ADP. ATP + AMP <=> 2 ADP (R00127, EC 2.7.4.3). Catalysed by adenylate kinase: VI35_08620.
(4) ADP => ATP. ATP + NDP <=> ADP + Nucleoside triphosphate (R00331, EC 2.7.4.6). Catalysed by nucleoside-diphosphate kinase: VI35_12310.

## Reaction sequence 6
(1) Octanoyl-[acp] => [Lipoyl-carrier protein E2]-N6-octanoyl-L-lysine. Octanoyl-[acp] + Lipoyl-carrier protein E2 <=> [Lipoyl-carrier protein E2]-N6-octanoyl-L-lysine + Acyl-carrier protein (R12427, EC 2.3.1.181). Catalysed by lipoyl(octanoyl) transferase: VI35_05030.
(2) [Lipoyl-carrier protein E2]-N6-octanoyl-L-lysine => Enzyme N6-(dihydrolipoyl)lysine. [Lipoyl-carrier protein E2]-N6-octanoyl-L-lysine + [Fe-S] cluster scaffold protein carrying a [4Fe-4S]2+ cluster + 2 S-Adenosyl-L-methionine + 2 Reduced [2Fe-2S] ferredoxin + 8 H+ <=> Enzyme N6-(dihydrolipoyl)lysine + [Fe-S] cluster scaffold protein + 2 Hydrogen sulfide + 4 Fe2+ + 2 L-Methionine + 2 5'-Deoxyadenosine + 2 Oxidized [2Fe-2S] ferredoxin (R12423, EC 2.8.1.8). Catalysed by lipoyl synthase: lipA (VI35_05020).
(3) From the substrate of step 1: Octanoyl-[acp] => [Glycine cleavage system H]-N6-octanoyl-L-lysine. Octanoyl-[acp] + Glycine cleavage system H <=> [Glycine cleavage system H]-N6-octanoyl-L-lysine + Acyl-carrier protein (R12428, EC 2.3.1.181). Catalysed by lipoyl(octanoyl) transferase: VI35_05030.
(4) [Glycine cleavage system H]-N6-octanoyl-L-lysine => Dihydrolipoylprotein. [Glycine cleavage system H]-N6-octanoyl-L-lysine + [Fe-S] cluster scaffold protein carrying a [4Fe-4S]2+ cluster + 2 S-Adenosyl-L-methionine + 2 Reduced [2Fe-2S] ferredoxin + 8 H+ <=> Dihydrolipoylprotein + [Fe-S] cluster scaffold protein + 2 Hydrogen sulfide + 4 Fe2+ + 2 L-Methionine + 2 5'-Deoxyadenosine + 2 Oxidized [2Fe-2S] ferredoxin (R12424, EC 2.8.1.8). Catalysed by lipoyl synthase: lipA.

## Reaction sequence 7
(1) L-Glutamate => gamma-L-Glutamyl-L-cysteine. ATP + L-Glutamate + L-Cysteine <=> ADP + Orthophosphate + gamma-L-Glutamyl-L-cysteine (R00894, EC 6.3.2.2). Catalysed by glutamate---cysteine ligase: VI35_17690.
(2) gamma-L-Glutamyl-L-cysteine => Glutathione. ATP + gamma-L-Glutamyl-L-cysteine + Glycine <=> ADP + Orthophosphate + Glutathione (R00497, EC 6.3.2.3). Catalysed by glutathione synthase: VI35_05665.

## Reaction sequence 8 (genes listed for only part of it)
(1) Malonyl-[acyl-carrier protein] => Malonyl-[acp] methyl ester. S-Adenosyl-L-methionine + Malonyl-[acyl-carrier protein] <=> S-Adenosyl-L-homocysteine + Malonyl-[acp] methyl ester (R09543, EC 2.1.1.197). Catalysed by malonyl-CoA O-methyltransferase: bioC (VI35_06370).
(2) Malonyl-[acp] methyl ester => 3-Ketoglutaryl-[acp] methyl ester. Malonyl-[acp] methyl ester + Malonyl-[acyl-carrier protein] <=> 3-Ketoglutaryl-[acp] methyl ester + CO2 + Acyl-carrier protein (R10115, EC 2.3.1.179, 2.3.1.41). Catalysed by 3-oxoacyl-[acyl-carrier-protein] synthase I: VI35_09420; 3-oxoacyl-[acyl-carrier-protein] synthase II: fabF (VI35_09160).
(3) 3-Ketoglutaryl-[acp] methyl ester => 3-Hydroxyglutaryl-[acp] methyl ester. 3-Ketoglutaryl-[acp] methyl ester + NADPH + H+ <=> 3-Hydroxyglutaryl-[acp] methyl ester + NADP+ (R10116, EC 1.1.1.100). Catalysed by 3-oxoacyl-[acyl-carrier protein] reductase: fabG (VI35_10805).
(4) 3-Hydroxyglutaryl-[acp] methyl ester => Enoylglutaryl-[acp] methyl ester. 3-Hydroxyglutaryl-[acp] methyl ester <=> Enoylglutaryl-[acp] methyl ester + H2O (R10117, EC 4.2.1.59). Catalysed by 3-hydroxyacyl-[acyl-carrier-protein] dehydratase: fabZ (VI35_15490).
(5) Enoylglutaryl-[acp] methyl ester => Glutaryl-[acp] methyl ester. Reaction R10118.
(6) Glutaryl-[acp] methyl ester => 3-Ketopimeloyl-[acp] methyl ester. Glutaryl-[acp] methyl ester + Malonyl-[acyl-carrier protein] <=> 3-Ketopimeloyl-[acp] methyl ester + CO2 + Acyl-carrier protein (R10119, EC 2.3.1.179, 2.3.1.41). Catalysed by 3-oxoacyl-[acyl-carrier-protein] synthase I: VI35_09420; 3-oxoacyl-[acyl-carrier-protein] synthase II: fabF.
(7) 3-Ketopimeloyl-[acp] methyl ester => 3-Hydroxypimeloyl-[acp] methyl ester. 3-Ketopimeloyl-[acp] methyl ester + NADPH + H+ <=> 3-Hydroxypimeloyl-[acp] methyl ester + NADP+ (R10120, EC 1.1.1.100). Catalysed by 3-oxoacyl-[acyl-carrier protein] reductase: fabG.
(8) 3-Hydroxypimeloyl-[acp] methyl ester => Enoylpimeloyl-[acp] methyl ester. 3-Hydroxypimeloyl-[acp] methyl ester <=> Enoylpimeloyl-[acp] methyl ester + H2O (R10121, EC 4.2.1.59). Catalysed by 3-hydroxyacyl-[acyl-carrier-protein] dehydratase: fabZ.
(9) Enoylpimeloyl-[acp] methyl ester => Pimeloyl-[acyl-carrier protein] methyl ester. Reaction R10122.
(10) Pimeloyl-[acyl-carrier protein] methyl ester => Pimeloyl-[acyl-carrier protein]. Pimeloyl-[acyl-carrier protein] methyl ester + H2O <=> Pimeloyl-[acyl-carrier protein] + Methanol (R09725, EC 3.1.1.85). Catalysed by pimeloyl-[acyl-carrier protein] methyl ester esterase: bioH (VI35_19935).

## Reaction sequence 9 (genes listed for only part of it)
(1) Chorismate <=> 4-Hydroxybenzoate. 4-Hydroxybenzoate + Pyruvate <=> Chorismate (R01302, EC 4.1.3.40). Catalysed by chorismate lyase: VI35_20505.
(2) 4-Hydroxybenzoate + all-trans-Polyprenyl diphosphate => 4-Hydroxy-3-polyprenylbenzoate. all-trans-Polyprenyl diphosphate + 4-Hydroxybenzoate <=> 4-Hydroxy-3-polyprenylbenzoate + Diphosphate (R05000, EC 2.5.1.39). Catalysed by 4-hydroxybenzoate polyprenyltransferase: ubiA (VI35_20500).
(3) 4-Hydroxy-3-polyprenylbenzoate => 2-Polyprenylphenol. 2-Polyprenylphenol + CO2 <=> 4-Hydroxy-3-polyprenylbenzoate (R04985, EC 4.1.1.98). Catalysed by 4-hydroxy-3-polyprenylbenzoate decarboxylase: VI35_20915; flavin prenyltransferase: VI35_03605.
(4) 2-Polyprenylphenol => 2-Polyprenyl-6-hydroxyphenol. 2-Polyprenylphenol + NADPH + H+ + Oxygen <=> 2-Polyprenyl-6-hydroxyphenol + NADP+ + H2O (R08768, EC 1.14.13.240). Catalysed by 2-polyprenylphenol 6-hydroxylase: VI35_12470.
(5) 2-Polyprenyl-6-hydroxyphenol => 2-Polyprenyl-6-methoxyphenol. Reaction R08769.
(6) 2-Polyprenyl-6-methoxyphenol => 2-Methoxy-6-all-trans-polyprenyl-1,4-benzoquinol. 2-Polyprenyl-6-methoxyphenol + Oxygen <=> 2-Methoxy-6-all-trans-polyprenyl-1,4-benzoquinol + H2O (R12658, EC 1.14.13.-). Catalysed by 2-octaprenyl-6-methoxyphenol hydroxylase: VI35_12475.
(7) 2-Methoxy-6-all-trans-polyprenyl-1,4-benzoquinol => 5-Methoxy-2-methyl-3-(all-trans-polyprenyl)benzene-1,4-diol. S-Adenosyl-L-methionine + 2-Methoxy-6-all-trans-polyprenyl-1,4-benzoquinol <=> S-Adenosyl-L-homocysteine + 5-Methoxy-2-methyl-3-(all-trans-polyprenyl)benzene-1,4-diol (R09737, EC 2.1.1.201). Catalysed by demethylmenaquinone methyltransferase / 2-methoxy-6-polyprenyl-1,4-benzoquinol methylase: VI35_21000.
(8) 5-Methoxy-2-methyl-3-(all-trans-polyprenyl)benzene-1,4-diol => 3-Demethylubiquinol. 5-Methoxy-2-methyl-3-(all-trans-polyprenyl)benzene-1,4-diol + Reduced acceptor + Oxygen <=> 3-Demethylubiquinol + Acceptor + H2O (R12067, EC 1.14.99.60). Catalysed by 3-demethoxyubiquinol 3-hydroxylase: ubiF (VI35_05130).
(9) 3-Demethylubiquinol => Ubiquinol. Reaction R12657.

## Reaction sequence 10
(1) L-Glutamine => Carbamoyl phosphate. 2 ATP + L-Glutamine + HCO3- + H2O <=> 2 ADP + Orthophosphate + L-Glutamate + Carbamoyl phosphate (R00575, EC 6.3.5.5). Catalysed by carbamoyl-phosphate synthase small subunit: VI35_13115.
(2) Carbamoyl phosphate => N-Carbamoyl-L-aspartate. Carbamoyl phosphate + L-Aspartate <=> Orthophosphate + N-Carbamoyl-L-aspartate (R01397, EC 2.1.3.2). Catalysed by aspartate carbamoyltransferase catalytic subunit: VI35_01035.
(3) N-Carbamoyl-L-aspartate => (S)-Dihydroorotate. (S)-Dihydroorotate + H2O <=> N-Carbamoyl-L-aspartate (R01993, EC 3.5.2.3). Catalysed by dihydroorotase: VI35_01870, VI35_07710.
(4) (S)-Dihydroorotate => Orotate. (S)-Dihydroorotate + Quinone <=> Orotate + Hydroquinone (R01868, EC 1.3.5.2). Catalysed by dihydroorotate dehydrogenase: VI35_10925.
(5) Orotate + 5-Phospho-alpha-D-ribose 1-diphosphate => Orotidine 5'-phosphate. Orotidine 5'-phosphate + Diphosphate <=> Orotate + 5-Phospho-alpha-D-ribose 1-diphosphate (R01870, EC 2.4.2.10). Catalysed by orotate phosphoribosyltransferase: VI35_00515.
(6) Orotidine 5'-phosphate => UMP. Orotidine 5'-phosphate <=> UMP + CO2 (R00965, EC 4.1.1.23). Catalysed by orotidine-5'-phosphate decarboxylase: VI35_12030.

## Reaction sequence 11 (genes listed for only part of it)
(1) Chorismate <=> 4-Hydroxybenzoate. Reaction R01302 (VI35_20505), as in step 1 of reaction sequence 9.
(2) 4-Hydroxybenzoate + all-trans-Polyprenyl diphosphate => 4-Hydroxy-3-polyprenylbenzoate. Reaction R05000 (ubiA), as in step 2 of reaction sequence 9.
(3) 4-Hydroxy-3-polyprenylbenzoate => 2-Polyprenylphenol. Reaction R04985 (VI35_20915, VI35_03605), as in step 3 of reaction sequence 9.
(4) 2-Polyprenylphenol => 2-Polyprenyl-6-hydroxyphenol. 2-Polyprenylphenol + Prephenate + Acceptor <=> 2-Polyprenyl-6-hydroxyphenol + Phenylpyruvate + CO2 + Reduced acceptor (R13439, EC 1.97.1.15). Catalysed by 2-(all-trans-polyprenyl)phenol 6-hydroxylase (prephenate) UbiU: VI35_12370; 2-(all-trans-polyprenyl)phenol 6-hydroxylase (prephenate) UbiV: VI35_12375.
(5) 2-Polyprenyl-6-hydroxyphenol => 2-Polyprenyl-6-methoxyphenol. Reaction R08769.
(6) 2-Polyprenyl-6-methoxyphenol => 2-Methoxy-6-all-trans-polyprenyl-1,4-benzoquinol. 2-Polyprenyl-6-methoxyphenol + Prephenate + Acceptor <=> 2-Methoxy-6-all-trans-polyprenyl-1,4-benzoquinol + Phenylpyruvate + CO2 + Reduced acceptor (R13440, EC 1.97.1.15). Catalysed by 2-(all-trans-polyprenyl)phenol 6-hydroxylase (prephenate) UbiU: VI35_12370; 2-(all-trans-polyprenyl)phenol 6-hydroxylase (prephenate) UbiV: VI35_12375.
(7) 2-Methoxy-6-all-trans-polyprenyl-1,4-benzoquinol => 5-Methoxy-2-methyl-3-(all-trans-polyprenyl)benzene-1,4-diol. Reaction R09737 (VI35_21000), as in step 7 of reaction sequence 9.
(8) 5-Methoxy-2-methyl-3-(all-trans-polyprenyl)benzene-1,4-diol => 3-Demethylubiquinol. 5-Methoxy-2-methyl-3-(all-trans-polyprenyl)benzene-1,4-diol + Prephenate + Acceptor <=> 3-Demethylubiquinol + Phenylpyruvate + CO2 + Reduced acceptor (R13441, EC 1.97.1.15). Catalysed by 2-(all-trans-polyprenyl)phenol 6-hydroxylase (prephenate) UbiU: VI35_12370; 2-(all-trans-polyprenyl)phenol 6-hydroxylase (prephenate) UbiV: VI35_12375.
(9) 3-Demethylubiquinol => Ubiquinol. Reaction R12657.

## Reaction sequence 12 (genes listed for only part of it)
(1) Sulfur-carrier protein => Adenylyl-[sulfur-carrier protein]. Reaction R07459.
(2) Adenylyl-[sulfur-carrier protein] => Thiocarboxy-[sulfur-carrier protein]. [Enzyme]-S-sulfanylcysteine + Adenylyl-[sulfur-carrier protein] + Reduced acceptor <=> AMP + Thiocarboxy-[sulfur-carrier protein] + [Enzyme]-cysteine + Acceptor (R07461, EC 2.8.1.4). Catalysed by tRNA uracil 4-sulfurtransferase: VI35_07390.
(3) New starting compound: L-Tyrosine => Iminoglycine. Reaction R10246.
(4) 1-Deoxy-D-xylulose 5-phosphate + Iminoglycine + Thiocarboxy-[sulfur-carrier protein] => 2-[(2R,5Z)-2-Carboxy-4-methylthiazol-5(2H)-ylidene]ethyl phosphate. 1-Deoxy-D-xylulose 5-phosphate + Iminoglycine + Thiocarboxy-[sulfur-carrier protein] <=> 2-[(2R,5Z)-2-Carboxy-4-methylthiazol-5(2H)-ylidene]ethyl phosphate + Sulfur-carrier protein + 2 H2O (R10247, EC 2.8.1.10). Catalysed by thiazole synthase: VI35_19235.
(5) 2-[(2R,5Z)-2-Carboxy-4-methylthiazol-5(2H)-ylidene]ethyl phosphate => 2-(2-Carboxy-4-methylthiazol-5-yl)ethyl phosphate. Reaction R09977.
(6) New starting compound: Aminoimidazole ribotide => 4-Amino-2-methyl-5-(phosphooxymethyl)pyrimidine. Aminoimidazole ribotide + S-Adenosyl-L-methionine <=> 4-Amino-2-methyl-5-(phosphooxymethyl)pyrimidine + 5'-Deoxyadenosine + L-Methionine + Formate + CO (R03472, EC 4.1.99.17). Catalysed by phosphomethylpyrimidine synthase: VI35_19255.
(7) 4-Amino-2-methyl-5-(phosphooxymethyl)pyrimidine => 4-Amino-5-hydroxymethyl-2-methylpyrimidine diphosphate. ATP + 4-Amino-2-methyl-5-(phosphooxymethyl)pyrimidine <=> ADP + 4-Amino-5-hydroxymethyl-2-methylpyrimidine diphosphate (R04509, EC 2.7.4.7). Catalysed by hydroxymethylpyrimidine kinase / phosphomethylpyrimidine kinase / thiamine-phosphate diphosphorylase: VI35_19250.
(8) 4-Amino-5-hydroxymethyl-2-methylpyrimidine diphosphate + 2-(2-Carboxy-4-methylthiazol-5-yl)ethyl phosphate => Thiamin monophosphate. 4-Amino-5-hydroxymethyl-2-methylpyrimidine diphosphate + 2-(2-Carboxy-4-methylthiazol-5-yl)ethyl phosphate <=> Thiamin monophosphate + Diphosphate + CO2 (R10712, EC 2.5.1.3). Catalysed by hydroxymethylpyrimidine kinase / phosphomethylpyrimidine kinase / thiamine-phosphate diphosphorylase: VI35_19250.
(9) Thiamin monophosphate => Thiamin diphosphate. Reaction R00617.

## Reaction sequence 13 (genes listed for only part of it)
(1) Chorismate <=> Isochorismate. Reaction R01717.
(2) Isochorismate => 2-Succinyl-5-enolpyruvyl-6-hydroxy-3-cyclohexene-1-carboxylate. Reaction R08165.
(3) 2-Succinyl-5-enolpyruvyl-6-hydroxy-3-cyclohexene-1-carboxylate => (1R,6R)-6-Hydroxy-2-succinylcyclohexa-2,4-diene-1-carboxylate. 2-Succinyl-5-enolpyruvyl-6-hydroxy-3-cyclohexene-1-carboxylate <=> (1R,6R)-6-Hydroxy-2-succinylcyclohexa-2,4-diene-1-carboxylate + Pyruvate (R08166, EC 4.2.99.20). Catalysed by 2-succinyl-6-hydroxy-2,4-cyclohexadiene-1-carboxylate synthase: menH (VI35_18870).
(4) (1R,6R)-6-Hydroxy-2-succinylcyclohexa-2,4-diene-1-carboxylate => 2-Succinylbenzoate. Reaction R04031.
(5) 2-Succinylbenzoate => 2-Succinylbenzoyl-CoA. Reaction R04030.
(6) 2-Succinylbenzoyl-CoA => 1,4-Dihydroxy-2-naphthoyl-CoA. 2-Succinylbenzoyl-CoA <=> 1,4-Dihydroxy-2-naphthoyl-CoA + H2O (R07263, EC 4.1.3.36). Catalysed by naphthoate synthase: VI35_18875.
(7) 1,4-Dihydroxy-2-naphthoyl-CoA => 1,4-Dihydroxy-2-naphthoate. 1,4-Dihydroxy-2-naphthoyl-CoA + H2O <=> 1,4-Dihydroxy-2-naphthoate + CoA (R07262, EC 3.1.2.28). Catalysed by 1,4-dihydroxy-2-naphthoyl-CoA hydrolase: VI35_12620.
(8) 1,4-Dihydroxy-2-naphthoate + all-trans-Polyprenyl diphosphate => Demethylmenaquinol. all-trans-Polyprenyl diphosphate + 1,4-Dihydroxy-2-naphthoate <=> Demethylmenaquinol + Diphosphate + CO2 (R10757, EC 2.5.1.74). Catalysed by 1,4-dihydroxy-2-naphthoate polyprenyltransferase: VI35_18855.
(9) Demethylmenaquinol => Menaquinol. Demethylmenaquinol + S-Adenosyl-L-methionine <=> Menaquinol + S-Adenosyl-L-homocysteine (R09736, EC 2.1.1.163). Catalysed by demethylmenaquinone methyltransferase / 2-methoxy-6-polyprenyl-1,4-benzoquinol methylase: VI35_21000.

## Reaction sequence 14 (genes listed for only part of it)
(1) D-Erythrose 4-phosphate <=> 4-Phospho-D-erythronate. Reaction R01825.
(2) 4-Phospho-D-erythronate <=> 2-Oxo-3-hydroxy-4-phosphobutanoate. 4-Phospho-D-erythronate + NAD+ <=> 2-Oxo-3-hydroxy-4-phosphobutanoate + NADH + H+ (R04210, EC 1.1.1.290). Catalysed by erythronate-4-phosphate dehydrogenase: VI35_12805.
(3) 2-Oxo-3-hydroxy-4-phosphobutanoate <=> O-Phospho-4-hydroxy-L-threonine. Reaction R05085.
(4) O-Phospho-4-hydroxy-L-threonine => 2-Amino-3-oxo-4-phosphonooxybutyrate. O-Phospho-4-hydroxy-L-threonine + NAD+ <=> 2-Amino-3-oxo-4-phosphonooxybutyrate + NADH + H+ (R05681, EC 1.1.1.262). Catalysed by 4-hydroxythreonine-4-phosphate dehydrogenase: pdxA (VI35_16505).
(5) 2-Amino-3-oxo-4-phosphonooxybutyrate => 3-Amino-2-oxopropyl phosphate. 2-Amino-3-oxo-4-phosphonooxybutyrate <=> 3-Amino-2-oxopropyl phosphate + CO2 (R07406, EC 1.1.1.262). Catalysed by 4-hydroxythreonine-4-phosphate dehydrogenase: pdxA.
(6) 3-Amino-2-oxopropyl phosphate => Pyridoxine phosphate. 3-Amino-2-oxopropyl phosphate + 1-Deoxy-D-xylulose 5-phosphate <=> Pyridoxine phosphate + Orthophosphate + 2 H2O (R05838, EC 2.6.99.2). Catalysed by pyridoxine 5-phosphate synthase: VI35_03310.
(7) Pyridoxine phosphate => Pyridoxal phosphate. Pyridoxine phosphate + Oxygen <=> Hydrogen peroxide + Pyridoxal phosphate (R00278, EC 1.4.3.5). Catalysed by pyridoxamine 5'-phosphate oxidase: pdxH (VI35_06105).

## Reaction sequence 15 (genes listed for only part of it)
(1) L-Aspartate => Iminoaspartate. L-Aspartate + Oxygen <=> Iminoaspartate + Hydrogen peroxide (R00481, EC 1.4.3.16). Catalysed by L-aspartate oxidase: VI35_03260.
(2) Iminoaspartate => Quinolinate. Quinolinate + 2 H2O + Orthophosphate <=> Iminoaspartate + Glycerone phosphate (R04292, EC 2.5.1.72). Catalysed by quinolinate synthase: VI35_17240.
(3) Quinolinate => Nicotinate D-ribonucleotide. Nicotinate D-ribonucleotide + Diphosphate + CO2 <=> Quinolinate + 5-Phospho-alpha-D-ribose 1-diphosphate (R03348, EC 2.4.2.19). Catalysed by nicotinate-nucleotide pyrophosphorylase (carboxylating): VI35_02335.
(4) Nicotinate D-ribonucleotide => Deamino-NAD+. ATP + Nicotinate D-ribonucleotide <=> Diphosphate + Deamino-NAD+ (R03005, EC 2.7.7.18). Catalysed by nicotinate-nucleotide adenylyltransferase: VI35_05075.
(5) Deamino-NAD+ => NAD+. Reaction R00189 or R00257.

## Reaction sequence 16 (genes listed for only part of it)
(1) L-Valine <=> 3-Methyl-2-oxobutanoic acid. L-Valine + 2-Oxoglutarate <=> 3-Methyl-2-oxobutanoic acid + L-Glutamate (R01214, EC 2.6.1.42). Catalysed by branched-chain amino acid aminotransferase: VI35_00600.
(2) 3-Methyl-2-oxobutanoic acid => 2-Dehydropantoate. 5,10-Methylenetetrahydrofolate + 3-Methyl-2-oxobutanoic acid + H2O <=> Tetrahydrofolate + 2-Dehydropantoate (R01226, EC 2.1.2.11). Catalysed by 3-methyl-2-oxobutanoate hydroxymethyltransferase: panB (VI35_03640).
(3) 2-Dehydropantoate => (R)-Pantoate. (R)-Pantoate + NADP+ <=> 2-Dehydropantoate + NADPH + H+ (R02472, EC 1.1.1.169). Catalysed by 2-dehydropantoate 2-reductase: VI35_15780.
(4) New starting compound: L-Aspartate => beta-Alanine. Reaction R00489.
(5) (R)-Pantoate + beta-Alanine => Pantothenate. Reaction R02473.

## Reaction sequence 17 (genes listed for only part of it)
(1) Pimeloyl-[acyl-carrier protein] => 8-Amino-7-oxononanoate. Reaction R10124.
(2) New starting compound: Pimeloyl-CoA => 8-Amino-7-oxononanoate. Reaction R03210.
(3) 8-Amino-7-oxononanoate => 7,8-Diaminononanoate. S-Adenosyl-L-methionine + 8-Amino-7-oxononanoate <=> S-Adenosyl-4-methylthio-2-oxobutanoate + 7,8-Diaminononanoate (R03231, EC 2.6.1.62). Catalysed by adenosylmethionine---8-amino-7-oxononanoate aminotransferase: VI35_06355.
(4) 7,8-Diaminononanoate => Dethiobiotin. ATP + 7,8-Diaminononanoate + CO2 <=> ADP + Orthophosphate + Dethiobiotin (R03182, EC 6.3.3.3). Catalysed by dethiobiotin synthetase: bioD (VI35_06375).
(5) Dethiobiotin => Biotin. Dethiobiotin + Sulfur donor + 2 S-Adenosyl-L-methionine + 2 e- + 2 H+ <=> Biotin + 2 L-Methionine + 2 5'-Deoxyadenosine (R01078, EC 2.8.1.6). Catalysed by biotin synthase: bioB (VI35_06360).

## Reaction sequence 18 (genes listed for only part of it)
(1) Tetrahydrofolate => 5,10-Methylenetetrahydrofolate. 5,10-Methylenetetrahydrofolate + Glycine + H2O <=> Tetrahydrofolate + L-Serine (R00945, EC 2.1.2.1). Catalysed by glycine hydroxymethyltransferase: glyA (VI35_04730).
(2) 5,10-Methylenetetrahydrofolate <=> 5,10-Methenyltetrahydrofolate. Reaction R01220.
(3) 5,10-Methenyltetrahydrofolate <=> 10-Formyltetrahydrofolate. Reaction R01655.
(4) 10-Formyltetrahydrofolate => Tetrahydrofolate. Tetrahydrofolate + Formate + ATP <=> ADP + Orthophosphate + 10-Formyltetrahydrofolate (R00943, EC 6.3.4.3). Catalysed by formate--tetrahydrofolate ligase: VI35_06915.

## Further reactions
GTP => 2,5-Diamino-6-(5-phospho-D-ribosylamino)pyrimidin-4(3H)-one. GTP + 4 H2O <=> Formate + 2,5-Diamino-6-(5-phospho-D-ribosylamino)pyrimidin-4(3H)-one + 2 Orthophosphate (R00425, EC 3.5.4.25). Catalysed by GTP cyclohydrolase II: ribA (VI35_12060); 3,4-dihydroxy 2-butanone 4-phosphate synthase / GTP cyclohydrolase II: ribB (VI35_04755).
2,5-Diamino-6-(5-phospho-D-ribosylamino)pyrimidin-4(3H)-one => 5-Amino-6-(5'-phosphoribosylamino)uracil. 2,5-Diamino-6-(5-phospho-D-ribosylamino)pyrimidin-4(3H)-one + H2O <=> 5-Amino-6-(5'-phosphoribosylamino)uracil + Ammonia (R03459, EC 3.5.4.26). Catalysed by diaminohydroxyphosphoribosylaminopyrimidine deaminase / 5-amino-6-(5-phosphoribosylamino)uracil reductase: ribD (VI35_04745).
5-Amino-6-(5'-phosphoribosylamino)uracil => 5-Amino-6-(5'-phospho-D-ribitylamino)uracil. 5-Amino-6-(5'-phospho-D-ribitylamino)uracil + NADP+ <=> 5-Amino-6-(5'-phosphoribosylamino)uracil + NADPH + H+ (R03458, EC 1.1.1.193). Catalysed by diaminohydroxyphosphoribosylaminopyrimidine deaminase / 5-amino-6-(5-phosphoribosylamino)uracil reductase: ribD.
D-Ribulose 5-phosphate => L-3,4-Dihydroxybutan-2-one 4-phosphate. D-Ribulose 5-phosphate <=> L-3,4-Dihydroxybutan-2-one 4-phosphate + Formate (R07281, EC 4.1.99.12). Catalysed by 3,4-dihydroxy 2-butanone 4-phosphate synthase: ribB (VI35_14920); 3,4-dihydroxy 2-butanone 4-phosphate synthase / GTP cyclohydrolase II: ribB.
5-Amino-6-(1-D-ribitylamino)uracil + L-3,4-Dihydroxybutan-2-one 4-phosphate => 6,7-Dimethyl-8-(D-ribityl)lumazine. 5-Amino-6-(1-D-ribitylamino)uracil + L-3,4-Dihydroxybutan-2-one 4-phosphate <=> 6,7-Dimethyl-8-(D-ribityl)lumazine + 2 H2O + Orthophosphate (R04457, EC 2.5.1.78). Catalysed by 6,7-dimethyl-8-ribityllumazine synthase: VI35_04760.
Riboflavin => FMN. ATP + Riboflavin <=> ADP + FMN (R00549, EC 2.7.1.26). Catalysed by riboflavin kinase / FMN adenylyltransferase: VI35_17870.
FMN => FAD. ATP + FMN <=> Diphosphate + FAD (R00161, EC 2.7.7.2). Catalysed by riboflavin kinase / FMN adenylyltransferase: VI35_17870.
Adenosyl cobyrinate hexaamide => Adenosyl cobinamide. ATP + Adenosyl cobyrinate hexaamide + (R)-1-Aminopropan-2-ol <=> ADP + Orthophosphate + Adenosyl cobinamide (R07302, EC 6.3.1.10). Catalysed by adenosylcobinamide-phosphate synthase: VI35_07490.
Adenosyl cobyrinate hexaamide => Adenosyl cobinamide phosphate. Adenosyl cobyrinate hexaamide + D-1-Aminopropan-2-ol O-phosphate + ATP <=> Adenosyl cobinamide phosphate + ADP + Orthophosphate (R06529, EC 6.3.1.10). Catalysed by adenosylcobinamide-phosphate synthase: VI35_07490.
Coproporphyrin III => Fe-coproporphyrin III. Fe-coproporphyrin III + 2 H+ <=> Coproporphyrin III + Fe2+ (R11329, EC 4.99.1.9). Catalysed by protoporphyrin/coproporphyrin ferrochelatase: VI35_08625.
7,8-Dihydroneopterin => 6-(Hydroxymethyl)-7,8-dihydropterin. 7,8-Dihydroneopterin <=> Glycolaldehyde + 6-(Hydroxymethyl)-7,8-dihydropterin (R03504, EC 4.1.2.25). Catalysed by 7,8-dihydroneopterin aldolase/epimerase/oxygenase: folB (VI35_02440).
6-(Hydroxymethyl)-7,8-dihydropterin => Dihydropteroate. 6-(Hydroxymethyl)-7,8-dihydropterin + 4-Aminobenzoate <=> Dihydropteroate + H2O (R03066, EC 2.5.1.15). Catalysed by dihydropteroate synthase: folP (VI35_04850).
6-Hydroxymethyl-7,8-dihydropterin diphosphate => Dihydropteroate. 6-Hydroxymethyl-7,8-dihydropterin diphosphate + 4-Aminobenzoate <=> Diphosphate + Dihydropteroate (R03067, EC 2.5.1.15). Catalysed by dihydropteroate synthase: folP.
D-Glucose 1-phosphate => UDP-glucose. UTP + D-Glucose 1-phosphate <=> Diphosphate + UDP-glucose (R00289, EC 2.7.7.9). Catalysed by UTP--glucose-1-phosphate uridylyltransferase: galU (VI35_03825).
Thiamin monophosphate => Thiamine. Thiamin monophosphate + H2O <=> Thiamine + Orthophosphate (R02135, EC 3.1.3.1). Catalysed by alkaline phosphatase: VI35_13415, VI35_13420.
(8S)-3',8-Cyclo-7,8-dihydroguanosine 5'-triphosphate => Precursor Z. (8S)-3',8-Cyclo-7,8-dihydroguanosine 5'-triphosphate + H2O <=> Precursor Z + Diphosphate (R11372, EC 4.6.1.17). Catalysed by cyclic pyranopterin monophosphate synthase: moaC (VI35_06850).
Precursor Z => Molybdopterin. Precursor Z + 2 Thiocarboxy-[sulfur-carrier protein] <=> Molybdopterin + 2 Sulfur-carrier protein (R09395, EC 2.8.1.12). Catalysed by molybdopterin synthase catalytic subunit: VI35_06860.
Molybdopterin => Adenylated molybdopterin. ATP + Molybdopterin <=> Diphosphate + Adenylated molybdopterin (R09726, EC 2.7.7.75). Catalysed by molybdopterin adenylyltransferase: moaB (VI35_06845); molybdopterin adenylyltransferase: VI35_04530.
8-Amino-7-(carboxyamino)nonanoate => Dethiobiotin. 8-Amino-7-(carboxyamino)nonanoate + ATP <=> Dethiobiotin + ADP + Orthophosphate (R12934, EC 6.3.3.3). Catalysed by dethiobiotin synthetase: bioD.
Dihydrolipoylprotein => Enzyme N6-(dihydrolipoyl)lysine. Dihydrolipoylprotein + Lipoyl-carrier protein E2 <=> Glycine cleavage system H + Enzyme N6-(dihydrolipoyl)lysine (R12432, EC 2.3.1.204). Catalysed by lipoyl-[GcvH]:protein N-lipoyltransferase: VI35_15090.
7,8-Dihydroneopterin 3'-triphosphate => 7,8-Dihydroneopterin. 7,8-Dihydroneopterin 3'-triphosphate + 3 H2O <=> 7,8-Dihydroneopterin + 3 Orthophosphate (R04620, EC 3.1.3.1). Catalysed by alkaline phosphatase: VI35_13415, VI35_13420.
4-Amino-4-deoxychorismate => 4-Aminobenzoate. 4-Amino-4-deoxychorismate <=> 4-Aminobenzoate + Pyruvate (R05553, EC 4.1.3.38). Catalysed by 4-amino-4-deoxychorismate lyase: pabC (VI35_10820).
Heme O => Heme A. Heme O + H2O + 2 Acceptor <=> Heme A + 2 Reduced acceptor (R07412, EC 1.17.99.9). Catalysed by heme a synthase: VI35_02605.
GTP => 7,8-Dihydroneopterin 3'-triphosphate. GTP + H2O <=> 7,8-Dihydroneopterin 3'-triphosphate + Formate (R00424, EC 3.5.4.16). Catalysed by GTP cyclohydrolase IA: VI35_06905.
4-Methyl-5-(2-phosphooxyethyl)thiazole + 4-Amino-5-hydroxymethyl-2-methylpyrimidine diphosphate => Thiamin monophosphate. 4-Amino-5-hydroxymethyl-2-methylpyrimidine diphosphate + 4-Methyl-5-(2-phosphooxyethyl)thiazole <=> Diphosphate + Thiamin monophosphate (R03223, EC 2.5.1.3). Catalysed by hydroxymethylpyrimidine kinase / phosphomethylpyrimidine kinase / thiamine-phosphate diphosphorylase: VI35_19250.
NAD+ => NADP+. ATP + NAD+ <=> ADP + NADP+ (R00104, EC 2.7.1.23). Catalysed by NAD+ kinase: VI35_14340.
6-Hydroxymethyl-7,8-dihydropterin diphosphate => N-[(7,8-Dihydropterin-6-yl)methyl]-4-(beta-D-ribofuranosyl)aniline 5'-phosphate. 6-Hydroxymethyl-7,8-dihydropterin diphosphate + 4-(beta-D-Ribofuranosyl)aniline 5'-phosphate <=> N-[(7,8-Dihydropterin-6-yl)methyl]-4-(beta-D-ribofuranosyl)aniline 5'-phosphate + Diphosphate (R10339, EC 2.5.1.105). Catalysed by 7,8-dihydropterin-6-yl-methyl-4-(beta-D-ribofuranosyl)aminobenzene 5'-phosphate synthase: VI35_01125.
4-Amino-5-hydroxymethyl-2-methylpyrimidine => 4-Amino-2-methyl-5-(phosphooxymethyl)pyrimidine. ATP + 4-Amino-5-hydroxymethyl-2-methylpyrimidine <=> ADP + 4-Amino-2-methyl-5-(phosphooxymethyl)pyrimidine (R03471, EC 2.7.1.49). Catalysed by hydroxymethylpyrimidine kinase / phosphomethylpyrimidine kinase / thiamine-phosphate diphosphorylase: VI35_19250.
Enzyme N6-(dihydrolipoyl)lysine <=> Enzyme N6-(lipoyl)lysine. Enzyme N6-(dihydrolipoyl)lysine + NAD+ <=> Enzyme N6-(lipoyl)lysine + NADH + H+ (R07618, EC 1.8.1.4). Catalysed by dihydrolipoyl dehydrogenase: lpdA (VI35_02370).
Pyridoxal <=> Pyridoxal phosphate. ATP + Pyridoxal <=> ADP + Pyridoxal phosphate (R00174, EC 2.7.1.35). Catalysed by pyridoxine kinase: VI35_11500.
L-Methionine => S-Adenosyl-L-methionine. Orthophosphate + Diphosphate + S-Adenosyl-L-methionine <=> ATP + L-Methionine + H2O (R00177, EC 2.5.1.6). Catalysed by S-adenosylmethionine synthetase: VI35_05685.
Nicotinamide => Nicotinate. Nicotinamide + H2O <=> Nicotinate + Ammonia (R01268, EC 3.5.1.19). Catalysed by nicotinamidase/pyrazinamidase: VI35_00560.
Nicotinate => Nicotinate D-ribonucleotide. Nicotinate D-ribonucleotide + Diphosphate + ADP + Orthophosphate <=> Nicotinate + 5-Phospho-alpha-D-ribose 1-diphosphate + ATP + H2O + H+ (R01724, EC 6.3.4.21). Catalysed by nicotinate phosphoribosyltransferase: pncB (VI35_00555).
Pyridoxine <=> Pyridoxine phosphate. ATP + Pyridoxine <=> ADP + Pyridoxine phosphate (R01909, EC 2.7.1.35). Catalysed by pyridoxine kinase: VI35_11500.
3-(4-Hydroxyphenyl)pyruvate => Homogentisate. 3-(4-Hydroxyphenyl)pyruvate + Oxygen <=> Homogentisate + CO2 (R02521, EC 1.13.11.27). Catalysed by 4-hydroxyphenylpyruvate dioxygenase: hppD (VI35_12700).
L-Cysteine => [Enzyme]-S-sulfanylcysteine. [Enzyme]-cysteine + L-Cysteine <=> [Enzyme]-S-sulfanylcysteine + L-Alanine (R07460, EC 2.8.1.7). Catalysed by cysteine desulfurase: VI35_12350.

## Other genes on the map
folK (VI35_01155): 2-amino-4-hydroxy-6-hydroxymethyldihydropteridine diphosphokinase [K00950; EC 2.7.6.3]
folK (VI35_02435): 2-amino-4-hydroxy-6-hydroxymethyldihydropteridine diphosphokinase [K00950; EC 2.7.6.3]
VI35_12365: 2-(all-trans-polyprenyl)phenol 6-hydroxylase (prephenate) accessory factor UbiT [K24843]

Name of this pathway: Biosynthesis of cofactors - Aeromonas caviae
KEGG pathway acav01240
Class: Pathway map

## Modules complete in this genome
Adenine ribonucleotide biosynthesis, IMP => ADP,ATP (M00049)
Pyrimidine ribonucleotide biosynthesis, UMP => UDP/UTP,CDP/CTP (M00052)
Glutathione biosynthesis, glutamate => glutathione (M00118)
Coenzyme A biosynthesis, pantothenate => CoA (M00120)
Heme biosynthesis, plants and bacteria, glutamate => heme (M00121)
Siroheme biosynthesis, glutamyl-tRNA => siroheme (M00846)
Lipoic acid biosynthesis, plants and bacteria, octanoyl-ACP => dihydrolipoyl-E2/H (M00881)
